Drug metabolism in Streptococcus agalactiae GB00955
Subsystem of AGORA2 Streptococcus agalactiae GB00955, a genome-scale metabolic model of Streptococcus agalactiae GB00955, version 2.01. It holds 174 reactions and 3 genes.

- 1-hydroxy S-ibuprofen-glucuronide + H2O => 1-hydroxy S-ibuprofen + D-glucuronate + H+ in the cytosol. 1-hydroxy S-ibuprofen beta-glucuronidase, encoded by 1154960.3.246_56.peg.
- 1-OH-midazolam-glucuronide + H2O => 1-OH-midazolam + D-glucuronate in the cytosol. 1-OH-midazolam-glucuronide beta-glucuronidase, encoded by 1154960.3.246_56.peg.
- 2-hydroxy-atorvastatin-acyl-glucuronide + H2O => 2-hydroxy-atorvastatin-acid / ortho-hydroxy-atorvastatin acid + D-glucuronate + H+ in the cytosol. 2-hydroxy-atorvastatin-acyl-glucuronide beta-glucuronidase, encoded by 1154960.3.246_56.peg.
- 2-hydroxy-atorvastatin-lactone-glucuronide + H2O => 2-hydroxy-atorvastatin-lactone / ortho-hydroxy-atorvastatin lactone + D-glucuronate in the cytosol. 2-hydroxy-atorvastatin-lactone-glucuronide beta-glucuronidase, encoded by 1154960.3.246_56.peg.
- 2-hydroxy S-ibuprofen-glucuronide + H2O => 2-hydroxy-S-ibuprofen + D-glucuronate + H+ in the cytosol. 2-hydroxy-S-ibuprofen beta-glucuronidase, encoded by 1154960.3.246_56.peg.
- 2-Hydroxy Carbamazepine Glucuronide + H2O => 2-Hydroxycarbamazepine + D-glucuronate in the cytosol. 2-Hydroxy Carbamazepine Glucuronide beta-glucuronidase, encoded by 1154960.3.246_56.peg.
- 2-Hydroxymetronidazole Glucuronide + H2O => 2-Hydroxymetronidazole + D-glucuronate in the cytosol. 2-Hydroxymetronidazole Glucuronide beta-glucuronidase, encoded by 1154960.3.246_56.peg.
- 3-hydroxy S-ibuprofen-glucuronide + H2O => 3-hydroxy S-ibuprofen + D-glucuronate + H+ in the cytosol. 3-hydroxy S-ibuprofen beta-glucuronidase, encoded by 1154960.3.246_56.peg.
- 3-Hydroxy Carbamazepine Glucuronide + H2O => 3-Hydroxycarbamazepine + D-glucuronate in the cytosol. 3-Hydroxy Carbamazepine Glucuronide beta-glucuronidase, encoded by 1154960.3.246_56.peg.
- 3-Hydroxydesloratadine Glucuronide + H2O => 3-Hydroxydesloratadine + D-glucuronate in the cytosol. 3-Hydroxydesloratadine Glucuronide beta-glucuronidase, encoded by 1154960.3.246_56.peg.
- 3-Hydroxy N-Desethylamiodarone Glucuronide (3-Hydroxy_MDEA_Glc) (M15) + H2O => 3-Hydroxy N-Desethylamiodarone (3-Hydroxy_MDEA) (M8) + D-glucuronate in the cytosol. 3-Hydroxy N-Desethylamiodarone Glucuronide (3-Hydroxy_MDEA_Glc) (M15) beta-glucuronidase, encoded by 1154960.3.246_56.peg.
- 3-Hydroxymorphinan O-Glucuronide + H2O => 3-Hydroxymorphinan + D-glucuronate in the cytosol. 3-Hydroxymorphinan O-Glucuronide beta-glucuronidase, encoded by 1154960.3.246_56.peg.
- 4-Dehydroxytempol 1-O-Glucuronide + H2O => 4-Dehydroxytempol + D-glucuronate + H+ in the cytosol. 4-Dehydroxytempol 1-O-Glucuronide beta-glucuronidase, encoded by 1154960.3.246_56.peg.
- 4-OH-midazolam-glucuronide + H2O => 4-OH-midazolam + D-glucuronate in the cytosol. 4-OH-midazolam-glucuronide beta-glucuronidase, encoded by 1154960.3.246_56.peg.
- 4-Hydroxydiclofenac Glucuronide + H2O => 4-Hydroxydiclofenac + D-glucuronate + H+ in the cytosol. 4-Hydroxydiclofenac Glucuronide beta-glucuronidase, encoded by 1154960.3.246_56.peg.
- 4-Hydroxybenzyl Ketoprofen Glucuronide + H2O => 4-Hydroxybenzyl Ketoprofen + D-glucuronate + H+ in the cytosol. 4-Hydroxybenzyl Ketoprofen Glucuronide beta-glucuronidase, encoded by 1154960.3.246_56.peg.
- 4-Hydroxy Levamisole Glucuronide + H2O => 4-Hydroxy Levamisole (M1) + D-glucuronate in the cytosol. 4-Hydroxy Levamisole Glucuronide beta-glucuronidase, encoded by 1154960.3.246_56.peg.
- 4-Hydroxymethamphetamine Glucuronide + H2O => 4-Hydroxymethamphetamine + D-glucuronate + H+ in the cytosol. 4-Hydroxymethamphetamine Glucuronide beta-glucuronidase, encoded by 1154960.3.246_56.peg.
- 4-Hydroxypropranolol Glucuronide + H2O => 4-Hydroxypropanolol + D-glucuronate in the cytosol. 4-Hydroxypropranolol Glucuronide beta-glucuronidase, encoded by 1154960.3.246_56.peg.
- 4-Hydroxy Triazolam Glucuronide + H2O => 4-Hydroxytriazolam + D-glucuronate in the cytosol. 4-Hydroxy Triazolam Glucuronide beta-glucuronidase, encoded by 1154960.3.246_56.peg.
- 4-Hydroxyvoriconazole Glucuronide + H2O => 4-Hydroxyvoriconazole + D-glucuronate + H+ in the cytosol. 4-Hydroxyvoriconazole Glucuronide beta-glucuronidase, encoded by 1154960.3.246_56.peg.
- 5-hydroxy-fluvastatin-glucuronide + H2O => 5-hydroxy-fluvastatin + D-glucuronate in the cytosol. 5-hydroxy-fluvastatin-glucuronide beta-glucuronidase, encoded by 1154960.3.246_56.peg.
- 5-Hydroxy-Sulfapyridine-O-Glucuronide + H2O => 5-Hydroxy-Sulfapyridine + D-glucuronate + H+ in the cytosol. 5-Hydroxy-Sulfapyridine-O-Glucuronide beta-glucuronidase, encoded by 1154960.3.246_56.peg.
- 6-beta-OH-gliclazide-glucuronide + H2O => 6-beta-OH-gliclazide + D-glucuronate in the cytosol. 6-beta-OH-gliclazide-glucuronide beta-glucuronidase, encoded by 1154960.3.246_56.peg.
- 6-hydroxy-fluvastatin-glucuronide + H2O => 6-hydroxy-fluvastatin + D-glucuronate in the cytosol. 6-hydroxy-fluvastatin-glucuronide beta-glucuronidase, encoded by 1154960.3.246_56.peg.
- 7-beta-OH-gliclazide-glucuronide + H2O => 7-beta-OH-gliclazide + D-glucuronate in the cytosol. 7-beta-OH-gliclazide beta-glucuronidase, encoded by 1154960.3.246_56.peg.
- 7-hydroxy-Efavirenz Glucuronide + H2O => 7-hydroxy-Efavirenz + D-glucuronate + H+ in the cytosol. 7-hydroxy-Efavirenz Glucuronide beta-glucuronidase, encoded by 1154960.3.246_56.peg.
- 8,14-Dihydroxyefavirenz Glucuronide + H2O => 8,14-Dihydroxyefavirenz + D-glucuronate + H+ in the cytosol. 8 14-Dihydroxyefavirenz Glucuronide beta-glucuronidase, encoded by 1154960.3.246_56.peg.
- 8-hydroxy-Efavirenz Glucuronide + H2O => 8-hydroxy-Efavirenz + D-glucuronate + H+ in the cytosol. 8-hydroxy-Efavirenz Glucuronide beta-glucuronidase, encoded by 1154960.3.246_56.peg.
- Acetaminophen glucuronide + H2O => acetaminophen/ paracetamol + D-glucuronate in the cytosol. Acetaminophen glucuronide beta-glucuronidase, encoded by 1154960.3.246_56.peg.
- Acetaminophen Glucuronide + H2O => acetaminophen/ paracetamol + D-glucuronate in the cytosol. Acetaminophen Glucuronide beta-glucuronidase, encoded by 1154960.3.246_56.peg.
- Acetyl 4-Aminobenzoylglycine Glucuronide + H2O => Acetyl 4-Aminobenzoylglycine + D-glucuronate in the cytosol. Acetyl 4-Aminobenzoylglycine Glucuronide beta-glucuronidase, encoded by 1154960.3.246_56.peg.
- 4-Hydroxyalprazolam Glucuronide + H2O => 4-Hydroxyalprazolam + D-glucuronate in the cytosol. 4-Hydroxyalprazolam Glucuronide beta-glucuronidase, encoded by 1154960.3.246_56.peg.
- Alpha-Hydroxyalprazolam Glucuronide + H2O => Alpha-Hydroxyalprazolam + D-glucuronate in the cytosol. Alpha-Hydroxyalprazolam Glucuronide beta-glucuronidase, encoded by 1154960.3.246_56.peg.
- Desmethylalfentanil Glucuronide (AM14 Glucuronide) + H2O => Desmethylalfentanil (AM14) + D-glucuronate + H+ in the cytosol. Desmethylalfentanil Glucuronide (AM14 Glucuronide) beta-glucuronidase, encoded by 1154960.3.246_56.peg.
- AM1c-glucuronide (cyclosporine) + H2O => AM1c (cyclosporine) + D-glucuronate in the cytosol. AM1c-glucuronide (cyclosporine) beta-glucuronidase, encoded by 1154960.3.246_56.peg.
- N-(4-Hydroxyphenyl)Propanamide Glucuronide (AM5 Glucuronide) + H2O => N-(4-Hydroxyphenyl)Propanamide (AM5) + D-glucuronate + H+ in the cytosol. N-(4-Hydroxyphenyl)Propanamide Glucuronide (AM5 Glucuronide) beta-glucuronidase, encoded by 1154960.3.246_56.peg.
- Desmethylnoralfentanil Glucuronide (AM6 Glucuronide) + H2O => Desmethylnoralfentanil (AM6) + D-glucuronate + H+ in the cytosol. Desmethylnoralfentanil Glucuronide (AM6 Glucuronide) beta-glucuronidase, encoded by 1154960.3.246_56.peg.
- Carboxylamiodarone Glucuronide (M19) + H2O => Carboxylamiodarone (M12) + D-glucuronate + H+ in the cytosol. Carboxylamiodarone Glucuronide (M19) beta-glucuronidase, encoded by 1154960.3.246_56.peg.
- Amiodarone Glucuronide (M16) + H2O => Amiodarone + D-glucuronate + H+ in the cytosol. Amiodarone Glucuronide (M16) beta-glucuronidase, encoded by 1154960.3.246_56.peg.
- Amantadine M6 Glucuronide + H2O => Oxidation Product Of M3 M6 + D-glucuronate in the cytosol. Amantadine M6 Glucuronide beta-glucuronidase, encoded by 1154960.3.246_56.peg.
- 4-Aminobenzoylglycine Glucuronide + H2O => 4-Aminobenzoylglycine + D-glucuronate in the cytosol. 4-Aminobenzoylglycine Glucuronide beta-glucuronidase, encoded by 1154960.3.246_56.peg.
- atorvastatin-acyl-glucuronide / G2 => atorvastatin-lactone + D-glucuronate in the cytosol. atorvastatin-acyl-glucuronide / G2 beta-glucuronidase, encoded by 1154960.3.246_56.peg.
- atorvastatin-ether-glucuronide -G1 + 2 H2O => atorvastatin-acid + 2 D-glucuronate in the cytosol. atorvastatin-ether-glucuronide -G1 beta-glucuronidase, encoded by 1154960.3.246_56.peg.
- atorvastatin-lactone-ether-glucuronide / G3 + H2O => atorvastatin-lactone + D-glucuronate in the cytosol. atorvastatin-lactone-ether-glucuronide / G3 beta-glucuronidase, encoded by 1154960.3.246_56.peg.
- Bis-(P-Hydroxy-Phenyl)-Pyridyl-2-Methane Glucuronide + H2O => (Bis-(P-Hydroxyphenyl)-Pyridyl-2-Methane + D-glucuronate + H+ in the cytosol. Bis-(P-Hydroxy-Phenyl)-Pyridyl-2-Methane Glucuronide beta-glucuronidase, encoded by 1154960.3.246_56.peg.
- BILR M10 + H2O => BILR 355 + D-glucuronate + H+ in the cytosol. BILR M10 beta-glucuronidase, encoded by 1154960.3.246_56.peg.
- BILR M12 + H2O => BILR M7 + D-glucuronate + H+ in the cytosol. BILR M12 beta-glucuronidase, encoded by 1154960.3.246_56.peg.
- BILR M15 + H2O => BILR M14 + D-glucuronate + H+ in the cytosol. BILR M15 beta-glucuronidase, encoded by 1154960.3.246_56.peg.
- BILR M16 + H2O => BILR 355 + D-glucuronate + H+ in the cytosol. BILR M16 beta-glucuronidase, encoded by 1154960.3.246_56.peg.
- Bosentan Glucuronide + H2O => Bosentan + D-glucuronate + H+ in the cytosol. Bosentan Glucuronide beta-glucuronidase, encoded by 1154960.3.246_56.peg.
- Benzoic Acid Glucuronide + H2O => benzoate + D-glucuronate + H+ in the cytosol. Benzoic Acid Glucuronide beta-glucuronidase, encoded by 1154960.3.246_56.peg.
- S-carboxy ibuprofen glucuronide + H2O => S-carboxy ibuprofen + D-glucuronate + H+ in the cytosol. S-carboxy ibuprofen beta-glucuronidase, encoded by 1154960.3.246_56.peg.
- Carbamazepine Glucuronide + H2O => Carbamazepine + D-glucuronate in the cytosol. Carbamazepine Glucuronide beta-glucuronidase, encoded by 1154960.3.246_56.peg.
- CD6168 Glucuronide + H2O => CD6168 + D-glucuronate + 2 H+ in the cytosol. CD6168 Glucuronide beta-glucuronidase, encoded by 1154960.3.246_56.peg.
- Chloramphenicol 3-Glucuronide + H2O => Chloramphenicol + D-glucuronate in the cytosol. Chloramphenicol 3-Glucuronide beta-glucuronidase, encoded by 1154960.3.246_56.peg.
- Chloramphenicol + H+ + NADPH <=> H2O + NADP+ + Nitrosochloramphenicol in the cytosol. Chloramphenicol Microbiota nitroreduction, encoded by 1154960.3.541.peg.
- Carboxycelecoxib Glucuronide + H2O => Carboxycelecoxib + D-glucuronate + H+ in the cytosol. Carboxycelecoxib Glucuronide beta-glucuronidase, encoded by 1154960.3.246_56.peg.
- Celecoxib Glucuronide + H2O => Celecoxib + D-glucuronate in the cytosol. Celecoxib Glucuronide beta-glucuronidase, encoded by 1154960.3.246_56.peg.
- Clopidogrel Acyl-Beta-D-Glucuronide + H2O => Clopidogrel Carboxylic Acid + D-glucuronate in the cytosol. Clopidogrel Acyl-Beta-D-Glucuronide beta-glucuronidase, encoded by 1154960.3.246_56.peg.
- cerivastatin-M1-glucuronide + H2O => cerivastatin-M1 + D-glucuronate in the cytosol. cerivastatin-M1-glucuronide beta-glucuronidase, encoded by 1154960.3.246_56.peg.
- cerivastatin-M23-glucuronide + H2O => cerivastatin-M23 + D-glucuronate in the cytosol. cerivastatin-M23-glucuronide beta-glucuronidase, encoded by 1154960.3.246_56.peg.
- Clonazepam + 3 H+ + 3 NADPH <=> 7-Aminoclonazepam + 2 H2O + 3 NADP+ in the cytosol. Clonazepam Microbiota nitroreduction, encoded by 1154960.3.541.peg.
- Deaminated Amiodarone Glucuronide (M14) + H2O => Deaminated Amiodarone (M5) + D-glucuronate in the cytosol. Deaminated Amiodarone Glucuronide (M14) beta-glucuronidase, encoded by 1154960.3.246_56.peg.
- Diclofenac Acyl Glucuronide + H2O => Diclofenac + D-glucuronate + H+ in the cytosol. Diclofenac Acyl Glucuronide beta-glucuronidase, encoded by 1154960.3.246_56.peg.
- Di-N-Desethylamiodarone Glucuronide Conjugate (DDEA_Glc) + H2O => Di-N-Desethylamiodarone (DDEA) + D-glucuronate in the cytosol. Di-N-Desethylamiodarone Glucuronide Conjugate (DDEA_Glc) beta-glucuronidase, encoded by 1154960.3.246_56.peg.
- Desmethylastemozole Glucuronide + H2O => Desmethylastemizole + D-glucuronate in the cytosol. Desmethylastemozole Glucuronide beta-glucuronidase, encoded by 1154960.3.246_56.peg.
- Gemcitabine + H2O + H+ => 2,2-Difluorodeoxyuridine + Ammonium in the cytosol. Cytidine Deaminase (Gemcitabine), encoded by 1154960.3.101.peg.
- Digoxin 16-Glucuronide + H2O => Digoxin + D-glucuronate + H+ in the cytosol. Digoxin 16-Glucuronide beta-glucuronidase, encoded by 1154960.3.246_56.peg.
- Deleobuvir Glucuronide + H2O => Deleobuvir + D-glucuronate + 2 H+ in the cytosol. Deleobuvir Glucuronide beta-glucuronidase, encoded by 1154960.3.246_56.peg.
- Donepezil Metabolite M11 + H2O => 6-O-Desmethyldonepezil + D-glucuronate in the cytosol. Donepezil Metabolite M11 beta-glucuronidase, encoded by 1154960.3.246_56.peg.
- Donepezil Metabolite M12 + H2O => 5-O-Desmethyl Donepezil + D-glucuronate in the cytosol. Donepezil Metabolite M12 beta-glucuronidase, encoded by 1154960.3.246_56.peg.
- Donepezil Metabolite M13 + H2O => Donepezil Metabolite M9 + D-glucuronate in the cytosol. Donepezil Metabolite M13 beta-glucuronidase, encoded by 1154960.3.246_56.peg.
- Donepezil Metabolite M14 + H2O => Donepezil Metabolite M9 + D-glucuronate in the cytosol. Donepezil Metabolite M14 beta-glucuronidase, encoded by 1154960.3.246_56.peg.
- Etravarine Dihydroxylated Glucuronide + H2O => Etravarine Dihydroxylated (M4, M5, M6) + D-glucuronate + H+ in the cytosol. Etravarine Dihydroxylated Glucuronide beta-glucuronidase, encoded by 1154960.3.246_56.peg.
- Dihydroxyvoriconazole Glucuronide + H2O => Dihydroxyvoriconazole + D-glucuronate + H+ in the cytosol. Dihydroxyvoriconazole Glucuronide beta-glucuronidase, encoded by 1154960.3.246_56.peg.
- Dextrorphan O-Glucuronide + H2O => Dextrorphan + D-glucuronate + H+ in the cytosol. Dextrorphan O-Glucuronide beta-glucuronidase, encoded by 1154960.3.246_56.peg.
- Efavirenz Glucuronide + H2O => Efavirenz + D-glucuronate + H+ in the cytosol. Efavirenz Glucuronide beta-glucuronidase, encoded by 1154960.3.246_56.peg.
- Eltrombopag Glucuronide (M2) + H2O => Eltrombopag + D-glucuronate + H+ in the cytosol. Eltrombopag Glucuronide (M2) beta-glucuronidase, encoded by 1154960.3.246_56.peg.
- Eltrombopag M4 (Glucuronide Conjugate) + H2O => D-glucuronate + H+ + Sb_Y (Intermediate Of M4) in the cytosol. Eltrombopag M4 (Glucuronide Conjugate) beta-glucuronidase, encoded by 1154960.3.246_56.peg.
- 17beta-estradiol 3-glucosiduronic acid + H2O => Estradiol c + D-glucuronate + H+ in the cytosol. Estradiol-17-glucuronide beta-glucuronidase, encoded by 1154960.3.246_56.peg.
- 16-Glucuronide-estriol + H2O => Estriol c + D-glucuronate + H+ in the cytosol. Estriol-16-glucuronide beta-glucuronidase, encoded by 1154960.3.246_56.peg.
- estrone 3-glucosiduronic acid + H2O => Estrone cytosol + D-glucuronate + H+ in the cytosol. Estrone-3-glucuronide beta-glucuronidase, encoded by 1154960.3.246_56.peg.
- Ezetimibe Glucuronide + H2O => Ezetimibe + D-glucuronate in the cytosol. Ezetimibe Glucuronide beta-glucuronidase, encoded by 1154960.3.246_56.peg.
- fluvstatin-glucuronide + H2O => fluvastatin + D-glucuronate in the cytosol. fluvstatin-glucuronide beta-glucuronidase, encoded by 1154960.3.246_56.peg.
- des-isopropyl-dihydro-fluvastatin-tetranor-glucuronide + H2O => des-isopropyl-dihydro-fluvastatin-tetranor + D-glucuronate in the cytosol. des-isopropyl-dihydro-fluvastatin-tetranor-glucuronide beta-glucuronidase, encoded by 1154960.3.246_56.peg.
- Galantamine Glucuronide + H2O => D-glucuronate + Galantamine in the cytosol. Galantamine Glucuronide beta-glucuronidase, encoded by 1154960.3.246_56.peg.
- Gemfibrozil 1-O-Beta-Glucuronide + H2O => D-glucuronate + Gemfibrozil + H+ in the cytosol. Gemfibrozil 1-O-Beta-Glucuronide beta-glucuronidase, encoded by 1154960.3.246_56.peg.
- M3 Glucuronide + H2O => D-glucuronate + Gemfibrozil M3 (Benzoic Acid Metabolite) + H+ in the cytosol. M3 Glucuronide beta-glucuronidase, encoded by 1154960.3.246_56.peg.
- M2 Glucuronide + H2O => D-glucuronate + Gemfibrozil M2 (Benzyl Alcohol Metabolite) + H+ in the cytosol. M2 Glucuronide beta-glucuronidase, encoded by 1154960.3.246_56.peg.
- M1 Glucuronide + H2O => D-glucuronate + Gemfibrozil M1 (4-Ring Hydroxylated Metabolite) + H+ in the cytosol. M1 Glucuronide beta-glucuronidase, encoded by 1154960.3.246_56.peg.
- glucuronide-thiomethyl-acetaminophen conjugate + H2O => D-glucuronate + thiomethyl-conjugate-acetaminophen in the cytosol. glucuronide-thiomethyl-acetaminophen conjugate beta-glucuronidase, encoded by 1154960.3.246_56.peg.
- H2O + Hesperetin 3,7-Diglucuronide => D-glucuronate + Hesperetin 7-O-Glucuronide (Aglycone Of Hesperidin) in the cytosol. Hesperetin 3 7-Diglucuronide beta-glucuronidase, encoded by 1154960.3.246_56.peg.
- H2O + Hesperetin 7-O-Glucuronide (Aglycone Of Hesperidin) => D-glucuronate + Hesperetin in the cytosol. Hesperetin 7-O-Glucuronide (Aglycone Of Hesperidin) beta-glucuronidase, encoded by 1154960.3.246_56.peg.
- H2O + Hesperetin 3,7-Diglucuronide => D-glucuronate + Hesperetin 3-O-Glucuronide (Aglycone Of Hesperidin) in the cytosol. Hesperetin 3 7-Diglucuronide beta-glucuronidase, encoded by 1154960.3.246_56.peg.
- H2O + Hesperetin 3-O-Glucuronide (Aglycone Of Hesperidin) => D-glucuronate + Hesperetin in the cytosol. Hesperetin 3-O-Glucuronide (Aglycone Of Hesperidin) beta-glucuronidase, encoded by 1154960.3.246_56.peg.
- H2O + Hesperetin 3-O-Glucuronide 7-Sulfate => D-glucuronate + H+ + Hesperetin 7-O-Sulfate in the cytosol. Hesperetin 3-O-Glucuronide 7-Sulfate beta-glucuronidase, encoded by 1154960.3.246_56.peg.
- H2O + Hesperetin 7-O-Glucuronide 3-Sulfate => D-glucuronate + H+ + Hesperetin 3-O-Sulfate in the cytosol. Hesperetin 7-O-Glucuronide 3-Sulfate beta-glucuronidase, encoded by 1154960.3.246_56.peg.
- H2O + ibuprofen acyl glucuronide => D-glucuronate + H+ + ibuprofen-S in the cytosol. ibuprofen acyl glucuronide beta-glucuronidase, encoded by 1154960.3.246_56.peg.
- H2O + Indomethacin Glucuronide => D-glucuronate + H+ + Indomethacin in the cytosol. Indomethacin Glucuronide beta-glucuronidase, encoded by 1154960.3.246_56.peg.
- H2O + Indanyl Glucuronide M1 => D-glucuronate + H+ + Indinavir in the cytosol. Indanyl Glucuronide M1 beta-glucuronidase, encoded by 1154960.3.246_56.peg.
- H2O + Isosorbide 5-Mononitrate 2-Beta-D-Glucuronide => D-glucuronate + Isosorbide 5-Mononitrate in the cytosol. Isosorbide 5-Mononitrate 2-Beta-D-Glucuronide beta-glucuronidase, encoded by 1154960.3.246_56.peg.
- H2O + Ketoprofen Glucuronide => D-glucuronate + H+ + Ketoprofen (2-(3-Benzoylphenyl)Propionic Acid) in the cytosol. Ketoprofen Glucuronide beta-glucuronidase, encoded by 1154960.3.246_56.peg.
- H2O + Losartan-N1-glucuronide => D-glucuronate + H+ + Losartan in the cytosol. Losartan-N1-glucuronide beta-glucuronidase, encoded by 1154960.3.246_56.peg.
- H2O + Losartan-M4 (glucuronide derivative) => D-glucuronate + H+ + Losartan-E3174/ losartan-M6 in the cytosol. Losartan-M4 (glucuronide derivative) beta-glucuronidase, encoded by 1154960.3.246_56.peg.
- H2O + Losartan-N2-glucuronide / Losartan-M7 => D-glucuronate + H+ + Losartan in the cytosol. Losartan-N2-glucuronide / Losartan-M7 beta-glucuronidase, encoded by 1154960.3.246_56.peg.
- H2O + Midazolam-Glucuronide => D-glucuronate + H+ + Midazolam in the cytosol. Midazolam-glucuronide beta-glucuronidase, encoded by 1154960.3.246_56.peg.
- H2O + Midazolam Glucuronide => D-glucuronate + Midazolam in the cytosol. Midazolam Glucuronide beta-glucuronidase, encoded by 1154960.3.246_56.peg.
- H2O + Misonidazole Glucuronide => D-glucuronate + Misonidazole in the cytosol. Misonidazole Glucuronide beta-glucuronidase, encoded by 1154960.3.246_56.peg.
- H2O + Morphine 3-Glucuronide => D-glucuronate + H+ + Morphine in the cytosol. Morphine 3-Glucuronide beta-glucuronidase, encoded by 1154960.3.246_56.peg.
- H2O + Morphine 6-Glucuronide => D-glucuronate + H+ + Morphine in the cytosol. Morphine 6-Glucuronide beta-glucuronidase, encoded by 1154960.3.246_56.peg.
- H2O + Metronidazole Beta-D-Glucuronide => D-glucuronate + Metronidazole in the cytosol. Metronidazole Beta-D-Glucuronide beta-glucuronidase, encoded by 1154960.3.246_56.peg.
- H2O + Nisoldipine (M5) Glucuronide => D-glucuronate + H+ + Nisoldipine (M5) in the cytosol. Nisoldipine (M5) Glucuronide beta-glucuronidase, encoded by 1154960.3.246_56.peg.
- H2O + H+ + Norverapamil Glucuronide => D-glucuronate + Norverapamil in the cytosol. Norverapamil Glucuronide beta-glucuronidase, encoded by 1154960.3.246_56.peg.
- 3 H+ + 3 NADPH + Nitrazepam, Benzalin, Neozepam <=> 7-Amino Nitrozepam + 2 H2O + 3 NADP+ in the cytosol. Nitrazepam Microbiota nitroreduction, encoded by 1154960.3.541.peg.
- N-Hydroxylated Phenacetin Glucuronide + H2O => N-Hydroxylated Phenacetin + D-glucuronate in the cytosol. N-Hydroxylated Phenacetin Glucuronide beta-glucuronidase, encoded by 1154960.3.246_56.peg.
- H2O + O-Desmethylepigalantamine Glucuronide => D-glucuronate + O-Desmethylepigalantamine in the cytosol. O-Desmethylepigalantamine Glucuronide beta-glucuronidase, encoded by 1154960.3.246_56.peg.
- H2O + O-Desmethylgalantamine Glucuronide => D-glucuronate + O-Desmethylgalantamine in the cytosol. O-Desmethylgalantamine Glucuronide beta-glucuronidase, encoded by 1154960.3.246_56.peg.
- H2O + Etravarine Monohydroxylated Glucuronide (M7) => D-glucuronate + H+ + Etravarine Monohydroxylated (M1, M2, M3) in the cytosol. Etravarine Monohydroxylated Glucuronide (M7) beta-glucuronidase, encoded by 1154960.3.246_56.peg.
- H2O + Phenobarbital O-Glucuronide => D-glucuronate + P-Hydroxyphenobarbital in the cytosol. Phenobarbital O-Glucuronide beta-glucuronidase, encoded by 1154960.3.246_56.peg.
- H2O + 3-(3-Hydroxyphenyl)Propionate Glucuronide => D-glucuronate + p-hydroxyphenylpropionic acid in the cytosol. 3-(3-Hydroxyphenyl)Propionate Glucuronide beta-glucuronidase, encoded by 1154960.3.246_56.peg.
- H2O + Phenacetin Glucuronide => N-Hydroxylated Phenacetin + D-glucuronate in the cytosol. Phenacetin Glucuronide beta-glucuronidase, encoded by 1154960.3.246_56.peg.
- H2O + Probenecid Acyl Beta-D-Glucuronide => D-glucuronate + H+ + Probenecid in the cytosol. Probenecid Acyl Beta-D-Glucuronide beta-glucuronidase, encoded by 1154960.3.246_56.peg.
- H2O + Prontosil Glucuronide => D-glucuronate + Prontosil in the cytosol. Prontosil Glucuronide beta-glucuronidase, encoded by 1154960.3.246_56.peg.
- H2O + Propranolol Glucuronide => D-glucuronate + Propranolol in the cytosol. Propranolol Glucuronide beta-glucuronidase, encoded by 1154960.3.246_56.peg.
- H2O + Paroxetine Mii Glucuronide => D-glucuronate + H+ + Paroxetine Mii in the cytosol. Paroxetine Mii Glucuronide beta-glucuronidase, encoded by 1154960.3.246_56.peg.
- H2O + Paroxetine Mi Glucuronide => D-glucuronate + H+ + Paroxetine Mi in the cytosol. Paroxetine Mi Glucuronide beta-glucuronidase, encoded by 1154960.3.246_56.peg.
- 2 H2O + pitavastatin-glucuronide => 2 D-glucuronate + 2 H+ + pitavastatin in the cytosol. pitavastatin-glucuronide beta-glucuronidase, encoded by 1154960.3.246_56.peg.
- H2O + pravastatin glucuronide => D-glucuronate + pravastatin in the cytosol. pravastatin glucuronide beta-glucuronidase, encoded by 1154960.3.246_56.peg.
- H2O + Lactam N-Glucuronide Of R406 => D-glucuronate + H+ + R406 in the cytosol. Lactam N-Glucuronide Of R406 beta-glucuronidase, encoded by 1154960.3.246_56.peg.
- H2O + Glucuronide R529 => D-glucuronate + H+ + R529 in the cytosol. Glucuronide R529 beta-glucuronidase, encoded by 1154960.3.246_56.peg.
- H2O + regorafenib-N-ß-glucuronide => D-glucuronate + H+ + Regorafenib in the cytosol. Regorafenib-glucuronide beta-glucuronidase, encoded by 1154960.3.246_56.peg.
- H2O + Repaglinide Acyl-Beta-D-Glucuronide => D-glucuronate + H+ + Repaglinide in the cytosol. Repaglinide Acyl-Beta-D-Glucuronide beta-glucuronidase, encoded by 1154960.3.246_56.peg.
- H2O + SKF 104557 Carbamyl Glucuronide => CO2 + D-glucuronate + H+ + SKF 104557 (N-Despropyl Ropinirole) in the cytosol. SKF 104557 Carbamyl Glucuronide beta-glucuronidase, encoded by 1154960.3.246_56.peg.
- H2O + SKF 96990 Glucuronide => D-glucuronate + SKF 96990 in the cytosol. SKF 96990 Glucuronide beta-glucuronidase, encoded by 1154960.3.246_56.peg.
- H2O + SKF 89124 Glucuronide => D-glucuronate + Hydroxy Ropinirole in the cytosol. SKF 89124 Glucuronide beta-glucuronidase, encoded by 1154960.3.246_56.peg.
- 2 H2O + rosuvastatin-glucuronide => 2 D-glucuronate + 2 H+ + rosuvastatin in the cytosol. rosuvastatin-glucuronide beta-glucuronidase, encoded by 1154960.3.246_56.peg.
- R-6-Hydroxywarfarin Glucuronate + H2O => R-6-Hydroxywarfarin + D-glucuronate + 2 H+ in the cytosol. R-6-Hydroxywarfarin Glucuronate beta-glucuronidase, encoded by 1154960.3.246_56.peg.
- R-7-Hydroxy Warfarin Glucuronate + H2O => R-7-Hydroxywarfarin + D-glucuronate + 2 H+ in the cytosol. R-7-Hydroxy Warfarin Glucuronate beta-glucuronidase, encoded by 1154960.3.246_56.peg.
- R-8-Hydroxywarfarin Glucuronate + H2O => R-8-Hydroxywarfarin + D-glucuronate + 2 H+ in the cytosol. R-8-Hydroxywarfarin Glucuronate beta-glucuronidase, encoded by 1154960.3.246_56.peg.
- H2O + SCH 488128 => Ezetimibe + D-glucuronate in the cytosol. SCH 488128 beta-glucuronidase, encoded by 1154960.3.246_56.peg.
- H2O + SCH 57871 Glucuronide => D-glucuronate + SCH 57871 in the cytosol. SCH 57871 Glucuronide beta-glucuronidase, encoded by 1154960.3.246_56.peg.
- H2O + Nw 1689 Acyl Glucuronide => D-glucuronate + H+ + Nw 1689 (N-Dealkylated Safinamide) in the cytosol. Nw 1689 Acyl Glucuronide beta-glucuronidase, encoded by 1154960.3.246_56.peg.
- H2O + Sulfathiazole Glucuronide => D-glucuronate + Sulfathiazole in the cytosol. Sulfathiazole Glucuronide beta-glucuronidase, encoded by 1154960.3.246_56.peg.
- H2O + simvastatin-acyl-glucuronide => D-glucuronate + H+ + simvastatin dihydroxy acid form in the cytosol. simvastatin-acyl-glucuronide beta-glucuronidase, encoded by 1154960.3.246_56.peg.
- H2O + 2-Sulfamoylacetylphenol Glucuronide => D-glucuronate + H+ + 2-Sulfamoylacetylphenol in the cytosol. 2-Sulfamoylacetylphenol Glucuronide beta-glucuronidase, encoded by 1154960.3.246_56.peg.
- H2O + SN38 glucuronide => D-glucuronate + H+ + SN-38 in the cytosol. SN38 glucuronide beta-glucuronidase, encoded by 1154960.3.246_56.peg.
- H2O + Sulfinpyrazone Glucuronide => D-glucuronate + Sulfinpyrazone in the cytosol. Sulfinpyrazone Glucuronide beta-glucuronidase, encoded by 1154960.3.246_56.peg.
- H2O + Sulfinpyrazone Sulfone Glucuronide => D-glucuronate + Sulfinpyrazone Sulfone in the cytosol. Sulfinpyrazone Sulfone Glucuronide beta-glucuronidase, encoded by 1154960.3.246_56.peg.
- H2O + Sitagliptin M3 (Ether Glucuronide Conjugate Of A Hydroxylated Derivative) => D-glucuronate + Sitagliptin in the cytosol. Sitagliptin M3 (Ether Glucuronide Conjugate Of A Hydroxylated Derivative) beta-glucuronidase, encoded by 1154960.3.246_56.peg.
- H2O + H+ + Sitagliptin M4 (N-Carbomyl Glucuronide Conjugate) => CO2 + D-glucuronate + Sitagliptin in the cytosol. Sitagliptin M4 (N-Carbomyl Glucuronide Conjugate) beta-glucuronidase, encoded by 1154960.3.246_56.peg.
- S-4-Hydroxywarfarin Glucuronate + H2O => S-4-Hydroxywarfarin + D-glucuronate + 2 H+ in the cytosol. S-4-Hydroxywarfarin Glucuronate beta-glucuronidase, encoded by 1154960.3.246_56.peg.
- S-6-Hydroxywarfarin Glucuronate + H2O => S-6-Hydroxywarfarin + D-glucuronate + 2 H+ in the cytosol. S-6-Hydroxywarfarin Glucuronate beta-glucuronidase, encoded by 1154960.3.246_56.peg.
- H2O + N-(2-Methyl-3-Chlorophenyl)-Anthranilic Acid => D-glucuronate + H+ + Tolfenamic Acid in the cytosol. N-(2-Methyl-3-Chlorophenyl)-Anthranilic Acid beta-glucuronidase, encoded by 1154960.3.246_56.peg.
- H2O + Troglitazone Glucuronide => D-glucuronate + Troglitazone in the cytosol. Troglitazone Glucuronide beta-glucuronidase, encoded by 1154960.3.246_56.peg.
- H2O + N-(2-Hydroxymethyl-3-Chlorophenyl)-Anthranilic Acid => D-glucuronate + H+ + Tolfenamic Acid 2 in the cytosol. N-(2-Hydroxymethyl-3-Chlorophenyl)-Anthranilic Acid beta-glucuronidase, encoded by 1154960.3.246_56.peg.
- H2O + N-(2-Hydroxymethyl-3-Chloro-4-Hydroxyphenyl)-Anthranilic Acid => D-glucuronate + H+ + Tolfenamic Acid 2A in the cytosol. N-(2-Hydroxymethyl-3-Chloro-4-Hydroxyphenyl)-Anthranilic Acid beta-glucuronidase, encoded by 1154960.3.246_56.peg.
- H2O + N-(2-Formyl-3-Chlorophenyl) Anthranilic Acid => D-glucuronate + H+ + Tolfenamic Acid 3 in the cytosol. N-(2-Formyl-3-Chlorophenyl) Anthranilic Acid beta-glucuronidase, encoded by 1154960.3.246_56.peg.
- H2O + Tolfenamic Acid M4A => D-glucuronate + H+ + Tolfenamic Acid 1A in the cytosol. Tolfenamic Acid M4A beta-glucuronidase, encoded by 1154960.3.246_56.peg.
- H2O + N-(2-Methyl-3- Chloro-4-Hydroxyphenyl)-Anthranilic Acid => D-glucuronate + H+ + Tolfenamic Acid 1A in the cytosol. N-(2-Methyl-3- Chloro-4-Hydroxyphenyl)-Anthranilic Acid beta-glucuronidase, encoded by 1154960.3.246_56.peg.
- H2O + Tolfenamic Acid M5A => D-glucuronate + Tolfenamic Acid 1B in the cytosol. Tolfenamic Acid M5A beta-glucuronidase, encoded by 1154960.3.246_56.peg.
- H2O + Tolfenamic Acid M5B => D-glucuronate + N-(2-Methyl-3-Chloro-5-Hydroxyphenyl)-Anthranilic Acid in the cytosol. Tolfenamic Acid M5B beta-glucuronidase, encoded by 1154960.3.246_56.peg.
- H2O + N-(2-Methyl-3-Chloro-5-Hydroxyphenyl)-Anthranilic Acid => D-glucuronate + H+ + Tolfenamic Acid 1B in the cytosol. N-(2-Methyl-3-Chloro-5-Hydroxyphenyl)-Anthranilic Acid beta-glucuronidase, encoded by 1154960.3.246_56.peg.
- H2O + N-(2-Carboxy-3-Chlorophenyl)-Anthranilic Acid => D-glucuronate + H+ + Tolfenamic Acid 4 in the cytosol. N-(2-Carboxy-3-Chlorophenyl)-Anthranilic Acid beta-glucuronidase, encoded by 1154960.3.246_56.peg.
- H2O + N-(2-Methyl-3-Chloro-4-Metoxyphenyl)-Anthranilic Acid => D-glucuronate + H+ + Tolfenamic Acid 1X in the cytosol. N-(2-Methyl-3-Chloro-4-Metoxyphenyl)-Anthranilic Acid beta-glucuronidase, encoded by 1154960.3.246_56.peg.
- H2O + Telmisartan Glucuronide => D-glucuronate + H+ + Telmisartan in the cytosol. Telmisartan Glucuronide beta-glucuronidase, encoded by 1154960.3.246_56.peg.
- H2O + Tolcapone N-Acetyl Amino Glucuronide => D-glucuronate + Tolcapone N-Acetyl Amino Metabolite in the cytosol. Tolcapone N-Acetyl Amino Glucuronide beta-glucuronidase, encoded by 1154960.3.246_56.peg.
- H2O + Tolcapone Amine Glucuronide => D-glucuronate + Tolcapone Amine Derivative in the cytosol. Tolcapone Amine Glucuronide beta-glucuronidase, encoded by 1154960.3.246_56.peg.
- H2O + Tolcapone 3-Beta-D-Glucuronide => D-glucuronate + Tolcapone in the cytosol. Tolcapone 3-Beta-D-Glucuronide beta-glucuronidase, encoded by 1154960.3.246_56.peg.
- H2O + Tempol 1-O-Glucuronide And 4-O-Glucoside => D-glucuronate + H+ + Tempol 4-O-Glucoside in the cytosol. Tempol 1-O-Glucuronide And 4-O-Glucoside beta-glucuronidase, encoded by 1154960.3.246_56.peg.
- H2O + Tempol 4-O-Glucuronide => D-glucuronate + H+ + Tempol Hydroxylamine in the cytosol. Tempol 4-O-Glucuronide beta-glucuronidase, encoded by 1154960.3.246_56.peg.
- H2O + thiomethyl-sulphoxide-acetaminophen-glucuronide => D-glucuronate + thiomethyl-sulphoxide-conjugate-acetaminophen in the cytosol. thiomethyl-sulphoxide-acetaminophen-glucuronide beta-glucuronidase, encoded by 1154960.3.246_56.peg.
- 2 S-Adenosyl-L-homocysteine + Eltrombopag M3 (Glucuronide Conjugate) + 4 H+ + 2 NADH => 2 S-Adenosyl-L-methionine + D-glucuronate + 2 NAD+ + Sb-611855 (Intermediate Of M3) in the cytosol. Eltrombopag M3 (Glucuronide Conjugate) beta-glucuronidase, encoded by 1154960.3.246_56.peg.
- S-Adenosyl-L-methionine + glucuronide-conjugate of 3-methoxy-acetaminophen + H2O => 3-methoxy-acetaminophen + S-Adenosyl-L-homocysteine + D-glucuronate + H+ in the cytosol. glucuronide-conjugate of 3-methoxy-acetaminophen beta-glucuronidase, encoded by 1154960.3.246_56.peg.

Genes: 1154960.3.246_56.peg, 1154960.3.541.peg, 1154960.3.101.peg